biotin biosynthesis I in an organism or community that the file does not name
Subsystem of Generated from BioCyc Pathway/Genome Database (bioasp/shogen), a genome-scale metabolic model of an organism or community that the file does not name. It holds 13 reactions.
The model file names no subsystems; reactions are grouped by the subsystem or pathway that their identifiers have in BiGG, VMH, KEGG or MetaCyc, so a group may be only a fragment of its pathway.

- a malonyl-[acp]: + S-adenosyl-L-methionine: C15H23N6O5S => a malonyl-[acp] methyl ester: + S-adenosyl-L-homocysteine: C14H20N6O5S in the CCO-CYTOSOL. BioC, no gene assigned.
- a malonyl-[acp] methyl ester: + a malonyl-[acp]: => a 3-oxo-glutaryl-[acp] methyl ester: + CO2: CO2 + a holo-[acyl-carrier protein]: in the CCO-CYTOSOL. 3-oxo-glutaryl-[acp] methyl ester synthase, no gene assigned.
- CO2: CO2 + 7,8-diaminopelargonate: C9H21N2O2 + ATP: C10H12N5O13P3 => 3 H+: H + dethiobiotin: C10H17N2O3 + phosphate: HO4P + ADP: C10H12N5O10P2 in the CCO-CYTOSOL. 7,8-Diaminononanoate:carbon-dioxide cyclo-ligase, no gene assigned.
- an enoylpimelyl-[acp] methyl ester: + NADPH: C21H26N7O17P3 + H+: H => a pimelyl-[acp] methyl ester: + NADP+: C21H25N7O17P3 in the CCO-CYTOSOL. RXN-11482, no gene assigned.
- a pimelyl-[acp] methyl ester: + H2O: H2O => a pimeloyl-[acp]: + methanol: CH4O + H+: H in the CCO-CYTOSOL. BioH, no gene assigned.
- a 3-oxo-glutaryl-[acp] methyl ester: + NADPH: C21H26N7O17P3 + H+: H => a 3R-hydroxyglutaryl-[acp] methyl ester: + NADP+: C21H25N7O17P3 in the CCO-CYTOSOL. 3-oxo-glutaryl-[acp] methyl ester reductase, no gene assigned.
- a 3R-hydroxyglutaryl-[acp] methyl ester: => an enoylglutaryl-[acp] methyl ester: + H2O: H2O in the CCO-CYTOSOL. RXN-11477, no gene assigned.
- an enoylglutaryl-[acp] methyl ester: + NADPH: C21H26N7O17P3 + H+: H => a glutaryl-[acp] methyl ester: + NADP+: C21H25N7O17P3 in the CCO-CYTOSOL. RXN-11478, no gene assigned.
- a glutaryl-[acp] methyl ester: + a malonyl-[acp]: => a 3-oxo-pimelyl-[acp] methyl ester: + CO2: CO2 + a holo-[acyl-carrier protein]: in the CCO-CYTOSOL. RXN-11479, no gene assigned.
- a 3-oxo-pimelyl-[acp] methyl ester: + NADPH: C21H26N7O17P3 + H+: H => a 3R-hydroxypimelyl-[acp] methyl ester: + NADP+: C21H25N7O17P3 in the CCO-CYTOSOL. 3-oxo-pimeloyl-[acp] methyl ester reductase, no gene assigned.
- a 3R-hydroxypimelyl-[acp] methyl ester: => an enoylpimelyl-[acp] methyl ester: + H2O: H2O in the CCO-CYTOSOL. RXN-11481, no gene assigned.
- a pimeloyl-[acp]: + L-alanine: C3H7NO2 + H+: H => 7-keto-8-aminopelargonate: C9H17NO3 + CO2: CO2 + a holo-[acyl-carrier protein]: in the CCO-CYTOSOL. RXN-11484, no gene assigned.
- S-adenosyl-L-methionine: C15H23N6O5S + 7-keto-8-aminopelargonate: C9H17NO3 => S-adenosyl-4-methylthio-2-oxobutanoate: C15H19N5O6S + 7,8-diaminopelargonate: C9H21N2O2 in the CCO-CYTOSOL. S-Adenosyl-L-methionine:8-amino-7-oxononanoate aminotransferase, no gene assigned.